One subsystem of Plasmodium knowlesi strain H_GCF_000006355.2.seed (wupeng1998/PEAR), a genome-scale metabolic model of Plasmodium knowlesi strain H: 3 reactions and 2 genes.
The model file names no subsystems; reactions are grouped by the subsystem or pathway that their identifiers have in BiGG, VMH, KEGG or MetaCyc, so a group may be only a fragment of its pathway.

- Sedoheptulose 1,7-bisphosphate ⇌ Glycerone-phosphate + D-Erythrose4-phosphate in the cytosol. Sedoheptulose 1,7-bisphosphate D-glyceraldehyde-3-phosphate-lyase (EC 4.1.2.-, 4.1.2.13), encoded by XP_038969824.1.
- D-fructose-6-phosphate + Glyceraldehyde3-phosphate ⇌ D-Xylulose5-phosphate + D-Erythrose4-phosphate in the cytosol. D-Fructose 6-phosphate:D-glyceraldehyde-3-phosphate glycolaldehyde transferase (EC 2.2.1.1), encoded by XP_002261566.1.
- 6-O-phosphonato-beta-D-fructofuranose + Phosphate → H2O + Acetylphosphate + D-Erythrose4-phosphate in the cytosol. D-fructose-6-phosphate D-erythrose-4-phosphate-lyase (adding phosphate, acetyl-phosphate-forming) (EC 4.1.2.22), no gene assigned.

Genes: XP_038969824.1, XP_002261566.1

Subsystem: Carbon fixation in photosynthetic organisms